The Consensus Genome-Scale Metabolic Model of Yeast (hongzhonglu/digital_cell_course): Pentose phosphate pathway
Organism: an organism or community that the file does not name
20 reactions and 25 genes.

1. D-fructose 1-phosphate D-glyceraldehyde-3-phosphate-lyase, EC 4.1.2.13
   D-fructose 1-phosphate ⇌ D-glyceraldehyde + dihydroxyacetone phosphate  (cytoplasm)
   Genes: COBRAProtein529 [FBA1]
   KEGG R02568; MetaNetX MNXR99460

2. fructose-bisphosphate aldolase, EC 4.1.2.13
   D-fructose 1,6-bisphosphate ⇌ dihydroxyacetone phosphate + glyceraldehyde 3-phosphate  (cytoplasm)
   Genes: COBRAProtein529 [FBA1]
   Evidence: PMID 8435847
   MetaNetX MNXR124532

3. sedoheptulose 1,7-bisphosphate D-glyceraldehyde-3-phosphate-lyase, EC 4.1.2.13
   sedoheptulose 1,7-bisphosphate ⇌ D-erythrose 4-phosphate + dihydroxyacetone phosphate  (cytoplasm)
   Genes: COBRAProtein529 [FBA1]
   KEGG R01829; MetaNetX MNXR99461

4. transaldolase, EC 2.2.1.2
   glyceraldehyde 3-phosphate + sedoheptulose 7-phosphate ⇌ D-erythrose 4-phosphate + D-fructose 6-phosphate  (cytoplasm)
   Genes: COBRAProtein972 [NQM1] or COBRAProtein635 [TAL1]
   Evidence: PMID 8300619
   MetaNetX MNXR124173

5. transketolase 2, EC 2.2.1.1
   D-erythrose 4-phosphate + D-xylulose 5-phosphate ⇌ D-fructose 6-phosphate + glyceraldehyde 3-phosphate  (cytoplasm)
   Genes: COBRAProtein61 [TKL2] or COBRAProtein894 [TKL1]
   MetaNetX MNXR124172

6. glucose-6-phosphate isomerase, EC 5.3.1.9
   D-glucose 6-phosphate ⇌ D-fructose 6-phosphate  (cytoplasm)
   Genes: COBRAProtein76 [PGI1]
   Evidence: PMID 8435847
   KEGG R00771; MetaNetX MNXR106678

7. phosphofructokinase, EC 2.7.1.11
   ATP + D-fructose 6-phosphate → ADP + D-fructose 1,6-bisphosphate + H+  (cytoplasm)
   Genes: COBRAProtein691 [PFK2] or (COBRAProtein370 [PFK1] and COBRAProtein691 [PFK2])
   Evidence: PMID 3007939
   KEGG R00756; MetaNetX MNXR106666

8. fructose-bisphosphatase, EC 3.1.3.11
   D-fructose 1,6-bisphosphate + H2O → D-fructose 6-phosphate + phosphate  (cytoplasm)
   Genes: COBRAProtein639 [FBP1]
   KEGG R00762; MetaNetX MNXR106670

9. transketolase 1, EC 2.2.1.1
   D-xylulose 5-phosphate + ribose-5-phosphate ⇌ glyceraldehyde 3-phosphate + sedoheptulose 7-phosphate  (cytoplasm)
   Genes: COBRAProtein61 [TKL2] or COBRAProtein894 [TKL1]
   Evidence: PMID 8268320
   MetaNetX MNXR104868

10. phosphofructokinase (s7p), EC 2.7.1.11
   ATP + sedoheptulose 7-phosphate → ADP + H+ + sedoheptulose 1,7-bisphosphate  (cytoplasm)
   Genes: COBRAProtein691 [PFK2] or (COBRAProtein370 [PFK1] and COBRAProtein691 [PFK2])
   KEGG R01843; MetaNetX MNXR102510

11. deoxyribokinase, EC 2.7.1.15
   2-deoxy-D-ribose + ATP → 2-deoxy-D-ribose 5-phosphate + ADP + H+  (cytoplasm)
   Genes: COBRAProtein116 [RBK1]
   KEGG R02750; MetaNetX MNXR97781

12. glucose 6-phosphate dehydrogenase, EC 1.1.1.49
   D-glucose 6-phosphate + NADP(+) → 6-O-phosphono-D-glucono-1,5-lactone + H+ + NADPH  (cytoplasm)
   Genes: COBRAProtein736 [ZWF1]
   Evidence: PMID 2269430
   KEGG R00835; MetaNetX MNXR99907

13. 6-phosphogluconolactonase, EC 3.1.1.31
   6-O-phosphono-D-glucono-1,5-lactone + H2O → 6-phospho-D-gluconate + H+  (cytoplasm)
   Genes: COBRAProtein374 [SOL4] or COBRAProtein423 [SOL3]
   Evidence: PMID 14454532
   KEGG R02035; MetaNetX MNXR102539

14. phosphogluconate dehydrogenase, EC 1.1.1.44
   6-phospho-D-gluconate + NADP(+) → CO2 + D-ribulose 5-phosphate + NADPH  (cytoplasm)
   Genes: COBRAProtein377 [GND2] or COBRAProtein425 [GND1]
   Evidence: PMID 24626
   KEGG R01528; MetaNetX MNXR100389

15. ribose-5-phosphate isomerase, EC 5.3.1.6
   D-ribulose 5-phosphate ⇌ ribose-5-phosphate  (cytoplasm)
   Genes: COBRAProtein794 [RKI1]
   Evidence: PMID 9763699
   MetaNetX MNXR104084

16. phosphopentomutase, EC 5.4.2.2, 5.4.2.7
   alpha-D-ribose 1-phosphate(2-) ⇌ ribose-5-phosphate  (cytoplasm)
   Genes: COBRAProtein538 [PGM1] or COBRAProtein681 [PGM2] or COBRAProtein705 [PRM15]
   MetaNetX MNXR103115

17. phosphoribosylpyrophosphate synthetase, EC 2.7.6.1
   ATP + ribose-5-phosphate → AMP + H+ + PRPP  (cytoplasm)
   Genes: (COBRAProtein547 [PRS1] and COBRAProtein279 [PRS2]) or (COBRAProtein547 [PRS1] and COBRAProtein388 [PRS3]) or (COBRAProtein547 [PRS1] and COBRAProtein28 [PRS4]) or (COBRAProtein279 [PRS2] and COBRAProtein771 [PRS5]) or (COBRAProtein28 [PRS4] and COBRAProtein771 [PRS5])
   Evidence: PMID 10212224
   MetaNetX MNXR103215

18. ribulose 5-phosphate 3-epimerase, EC 5.1.3.1
   D-ribulose 5-phosphate ⇌ D-xylulose 5-phosphate  (cytoplasm)
   Genes: COBRAProtein472 [RPE1]
   Evidence: PMID 9032985
   KEGG R01529; MetaNetX MNXR104083

19. phosphoglucomutase, EC 5.4.2.2
   D-glucose 6-phosphate ⇌ D-glucose 1-phosphate  (cytoplasm)
   Genes: COBRAProtein681 [PGM2] or COBRAProtein538 [PGM1]
   Evidence: PMID 18042468, 8119301
   KEGG R08639; MetaNetX MNXR102548

20. ribokinase, EC 2.7.1.15
   ATP + D-ribose → ADP + H+ + ribose-5-phosphate  (cytoplasm)
   Genes: COBRAProtein116 [RBK1]
   Evidence: PMID 1964349
   MetaNetX MNXR103431

Genes: COBRAProtein374, COBRAProtein423, COBRAProtein529, COBRAProtein116, COBRAProtein639, COBRAProtein736, COBRAProtein76, COBRAProtein691, COBRAProtein370, COBRAProtein681, COBRAProtein538, COBRAProtein377, COBRAProtein425, COBRAProtein705, COBRAProtein547, COBRAProtein279, COBRAProtein388, COBRAProtein28, COBRAProtein771, COBRAProtein794, COBRAProtein472, COBRAProtein972, COBRAProtein635, COBRAProtein61, COBRAProtein894